AGORA 1.03 Ralstonia sp. 5_7_47FAA: Unassigned
Organism: Ralstonia sp. 5_7_47FAA
5 reactions and 9 genes.

1. Propanoate:CoA ligase (AMP-forming) irreversible
   ATP + H+ + propionate => Propinol adenylate + Diphosphate  (cytosol)
   Genes: 658664.3.peg.205 or 658664.3.peg.3870 or (658664.3.peg.49 and 658664.3.peg.50) or 658664.3.peg.991

2. Propinol Adenylate:Coa Ligase (AMP-Forming) Ec:6.2.1.17 Ec:6.2.1.1
   Propinol adenylate + CoA <=> AMP + H+ + Propanoyl-CoA  (cytosol)
   Genes: 658664.3.peg.205 or 658664.3.peg.3870 or (658664.3.peg.49 and 658664.3.peg.50) or 658664.3.peg.991

3. ATP:(R)-Glycerate 3-Phosphotransferase Ec:2.7.1.31
   ATP + D-glycerate => 3-Phospho-D-glycerate + ADP + H+  (cytosol)
   Genes: 658664.3.peg.1403 or 658664.3.peg.2061 or 658664.3.peg.405

4. Isocitrate:NADP+ Oxidoreductase (Decarboxylating) Ec:1.1.1.42
   Isocitrate + NADP+ <=> oxalatosuccinate(3-) + H+ + NADPH  (cytosol)
   Genes: 658664.3.peg.2921

5. Oxalosuccinate:NADP+ Oxidoreductase (Decarboxylating) Ec:1.1.1.42
   oxalatosuccinate(3-) + H+ => 2-Oxoglutarate + CO2  (cytosol)
   Genes: 658664.3.peg.2921

Genes: 658664.3.peg.2921, 658664.3.peg.205, 658664.3.peg.3870, 658664.3.peg.49, 658664.3.peg.50, 658664.3.peg.991, 658664.3.peg.1403, 658664.3.peg.2061, 658664.3.peg.405